Pathway: Protein export - Yersinia pestis Harbin 35 (biovar Medievalis)
KEGG pathway yph03060
Organism: Yersinia pestis Harbin 35 (biovar Medievalis) (Prokaryotes > Bacteria > Enterobacteria > Yersinia)
Genes are placed on KEGG's reference pathway by orthology. The organism may not use every step.
Class: Genetic Information Processing > Folding, sorting and degradation

[Genes]
  secY (YPC_0168): preprotein translocase membrane subunit [K03076]
  secE (YPC_0499): preprotein translocase membrane subunit [K03073]
  secG (YPC_0564): preprotein translocase membrane subunit [K03075]
  secD (YPC_3476): SecYEG protein translocase auxillary subunit [K03072]
  secF (YPC_3475): SecYEG protein translocase auxillary subunit [K03074]
  yajC (YPC_3477): SecYEG protein translocase auxillary subunit [K03210]
  yidC (YPC_4623): cytoplasmic insertase into membrane protein, Sec system [K03217]
  secA (YPC_4076): preprotein translocase subunit, ATPase [K03070; EC 7.4.2.8]
  secB (YPC_0227): protein export chaperone [K03071]
  secM (YPC_4075): regulator of secA translation [K13301]
  ffh (YPC_3605): Signal Recognition Particle (SRP) component with 4.5S RNA (ffs) [K03106; EC 3.6.5.4]
  ffs (YPC_3420): 4.5S RNA [K01983]
  ftsY (YPC_0421): membrane-binding signal recognition particle (SRP) receptor [K03110]
  tatA (YPC_0461): component of Sec-independent translocase [K03116]
  tatB (YPC_0462): component of Sec-independent translocase [K03117]
  tatC (YPC_0463): component of Sec-independent translocase [K03118]
  tatE (YPC_3278): component of Sec-independent translocase [K03425]
  lepB (YPC_3133): signal peptidase I [K03100; EC 3.4.21.89]
